Latilactobacillus_curvatus_ELA214061__testmultiplegenomes.RAST.fbamodel (TheMEMOLab/SalmonMicrobialGenomeAtlas_SMGA): Pyrimidine metabolism
Organism: Latilactobacillus curvatus
49 reactions and 28 genes.
The model file names no subsystems; reactions are grouped by the subsystem or pathway that their identifiers have in BiGG, VMH, KEGG or MetaCyc, so a group may be only a fragment of its pathway.

reaction | equation | compartment | EC | gene rule | PMID
ATP:CMP phosphotransferase | ATP + CMP + H+ ⇌ ADP + CDP | cytosol_0 | 2.7.4.14, 2.7.4.25 | Latilactobacillus_curvatus_ELA214061__testmultiplegenomes.RAST.CDS.648 | -
2'-Deoxycytidine diphosphate:oxidized-thioredoxin 2'-oxidoreductase | CDP + trdrd → H2O + dCDP + trdox | cytosol_0 | 1.17.4.1 | Latilactobacillus_curvatus_ELA214061__testmultiplegenomes.RAST.CDS.1104 and Latilactobacillus_curvatus_ELA214061__testmultiplegenomes.RAST.CDS.1103 and Latilactobacillus_curvatus_ELA214061__testmultiplegenomes.RAST.CDS.1522 | -
ATP dCMP phosphotransferase | ATP + H+ + dCMP ⇌ ADP + dCDP | cytosol_0 | 2.7.4.14, 2.7.4.25 | Latilactobacillus_curvatus_ELA214061__testmultiplegenomes.RAST.CDS.648 | -
dCTP:cytidine 5'-phosphotransferase | dCTP + Cytidine ⇌ CMP + H+ + dCDP | cytosol_0 | 2.7.1.48 | Latilactobacillus_curvatus_ELA214061__testmultiplegenomes.RAST.CDS.537 | -
dCTP:uridine 5'-phosphotransferase | Uridine + dCTP ⇌ H+ + UMP + dCDP | cytosol_0 | 2.7.1.48 | Latilactobacillus_curvatus_ELA214061__testmultiplegenomes.RAST.CDS.537 | -
dATP:uridine 5'-phosphotransferase | dATP + Uridine ⇌ H+ + UMP + dADP | cytosol_0 | 2.7.1.48 | Latilactobacillus_curvatus_ELA214061__testmultiplegenomes.RAST.CDS.537 | -
dGTP:uridine 5'-phosphotransferase | dGTP + Uridine ⇌ H+ + UMP + dGDP | cytosol_0 | 2.7.1.48 | Latilactobacillus_curvatus_ELA214061__testmultiplegenomes.RAST.CDS.537 | -
ATP UMP phosphotransferase | ATP + H+ + UMP ⇌ ADP + UDP | cytosol_0 | 2.7.4.14, 2.7.4.22, 2.7.4.4 | Latilactobacillus_curvatus_ELA214061__testmultiplegenomes.RAST.CDS.238 | -
dUTP:uridine 5'-phosphotransferase | Uridine + dUTP ⇌ H+ + UMP + dUDP | cytosol_0 | 2.7.1.48 | Latilactobacillus_curvatus_ELA214061__testmultiplegenomes.RAST.CDS.537 | -
ITP:uridine 5'-phosphotransferase | ITP + Uridine ⇌ H+ + IDP + UMP | cytosol_0 | 2.7.1.48 | Latilactobacillus_curvatus_ELA214061__testmultiplegenomes.RAST.CDS.537 | -
ITP:cytidine 5'-phosphotransferase | ITP + Cytidine ⇌ CMP + H+ + IDP | cytosol_0 | 2.7.1.48 | Latilactobacillus_curvatus_ELA214061__testmultiplegenomes.RAST.CDS.537 | -
dUTP:cytidine 5'-phosphotransferase | dUTP + Cytidine ⇌ CMP + H+ + dUDP | cytosol_0 | 2.7.1.48 | Latilactobacillus_curvatus_ELA214061__testmultiplegenomes.RAST.CDS.537 | -
ATP dUMP phosphotransferase | ATP + H+ + dUMP ⇌ ADP + dUDP | cytosol_0 | 2.7.4.4, 2.7.4.9 | Latilactobacillus_curvatus_ELA214061__testmultiplegenomes.RAST.CDS.417 | -
dGTP:cytidine 5'-phosphotransferase | dGTP + Cytidine ⇌ CMP + H+ + dGDP | cytosol_0 | 2.7.1.48 | Latilactobacillus_curvatus_ELA214061__testmultiplegenomes.RAST.CDS.537 | -
dATP:cytidine 5'-phosphotransferase | dATP + Cytidine ⇌ CMP + H+ + dADP | cytosol_0 | 2.7.1.48 | Latilactobacillus_curvatus_ELA214061__testmultiplegenomes.RAST.CDS.537 | -
NADPH oxidized thioredoxin oxidoreductase | NADPH + H+ + trdox ⇌ NADP + trdrd | cytosol_0 | 1.6.4.5, 1.8.1.9 | Latilactobacillus_curvatus_ELA214061__testmultiplegenomes.RAST.CDS.986 or Latilactobacillus_curvatus_ELA214061__testmultiplegenomes.RAST.CDS.1589 | -
2 Deoxyuridine 5 triphosphate oxydized thioredoxin 2 oxidoreductase | CTP + trdrd → H2O + dCTP + trdox | cytosol_0 | 1.17.4.2 | Latilactobacillus_curvatus_ELA214061__testmultiplegenomes.RAST.CDS.1333 | -
2 Deoxyuridine 5 triphosphate oxydized thioredoxin 2 oxidoreductase | UTP + trdrd → H2O + dUTP + trdox | cytosol_0 | 1.17.4.2 | Latilactobacillus_curvatus_ELA214061__testmultiplegenomes.RAST.CDS.1333 | -
dUTP nucleotidohydrolase | H2O + dUTP → PPi + 2 H+ + dUMP | cytosol_0 | 3.6.1.19, 3.6.1.23 | Latilactobacillus_curvatus_ELA214061__testmultiplegenomes.RAST.CDS.791 | -
5,10-Methylenetetrahydrofolate:dUMP C-methyltransferase | 5-10-Methylenetetrahydrofolate + dUMP → dTMP + Dihydrofolate | cytosol_0 | 2.1.1.45 | Latilactobacillus_curvatus_ELA214061__testmultiplegenomes.RAST.CDS.662 | -
ATP:dTMP phosphotransferase | ATP + H+ + dTMP ⇌ ADP + dTDP | cytosol_0 | 2.7.4.12, 2.7.4.13, 2.7.4.9 | Latilactobacillus_curvatus_ELA214061__testmultiplegenomes.RAST.CDS.417 | -
ATP dTDP phosphotransferase | dTDP + ATP → ADP + TTP | cytosol_0 | 2.7.4.6 | unknown gene | -
dTTP:uridine 5'-phosphotransferase | Uridine + TTP → H+ + UMP + dTDP | cytosol_0 | 2.7.1.48 | Latilactobacillus_curvatus_ELA214061__testmultiplegenomes.RAST.CDS.537 | -
dTTP:cytidine 5'-phosphotransferase | TTP + Cytidine → CMP + H+ + dTDP | cytosol_0 | 2.7.1.48 | Latilactobacillus_curvatus_ELA214061__testmultiplegenomes.RAST.CDS.537 | -
2 Deoxyuridine 5 diphosphate oxidized thioredoxin 2 oxidoreductase | UDP + trdrd → H2O + dUDP + trdox | cytosol_0 | 1.17.4.1 | Latilactobacillus_curvatus_ELA214061__testmultiplegenomes.RAST.CDS.1522 and Latilactobacillus_curvatus_ELA214061__testmultiplegenomes.RAST.CDS.1103 and Latilactobacillus_curvatus_ELA214061__testmultiplegenomes.RAST.CDS.1104 | -
2'-Deoxycytidine 5'-monophosphate phosphohydrolase | H2O + dCMP → Phosphate + Deoxycytidine | cytosol_0 | 3.1.3.-, 3.1.3.5 | Latilactobacillus_curvatus_ELA214061__testmultiplegenomes.RAST.CDS.988 | -
dCMP aminohydrolase | H2O + H+ + dCMP → NH3 + dUMP | cytosol_0 | 3.5.4.12 | Latilactobacillus_curvatus_ELA214061__testmultiplegenomes.RAST.CDS.904 | -
(S)-Dihydroorotate amidohydrolase | H2O + S-Dihydroorotate ⇌ H+ + N-Carbamoyl-L-aspartate | cytosol_0 | 3.5.2.3 | Latilactobacillus_curvatus_ELA214061__testmultiplegenomes.RAST.CDS.711 | -
GTP:cytidine 5'-phosphotransferase | GTP + Cytidine → GDP + CMP + H+ | cytosol_0 | 2.7.1.-, 2.7.1.48 | Latilactobacillus_curvatus_ELA214061__testmultiplegenomes.RAST.CDS.537 | -
ATP:deoxyuridine 5'-phosphotransferase | ATP + Deoxyuridine → ADP + H+ + dUMP | cytosol_0 | 2.7.1.21 | Latilactobacillus_curvatus_ELA214061__testmultiplegenomes.RAST.CDS.350 | -
Uridine ribohydrolase | H2O + Uridine ⇌ Uracil + D-Ribose | cytosol_0 | 3.2.2.3, 3.2.2.8 | Latilactobacillus_curvatus_ELA214061__testmultiplegenomes.RAST.CDS.730 | -
UMP diphosphate phospho alpha D ribosyltransferase | Uracil + PRPP → PPi + H+ + UMP | cytosol_0 | 2.4.2.9 | Latilactobacillus_curvatus_ELA214061__testmultiplegenomes.RAST.CDS.355 and Latilactobacillus_curvatus_ELA214061__testmultiplegenomes.RAST.CDS.714 | -
Cytidine ribohydrolase | H2O + Cytidine ⇌ D-Ribose + Cytosine | cytosol_0 | 3.2.2.3, 3.2.2.8 | Latilactobacillus_curvatus_ELA214061__testmultiplegenomes.RAST.CDS.730 | -
Cytosine aminohydrolase | H2O + H+ + Cytosine → NH3 + Uracil | cytosol_0 | 3.5.4.1 | Latilactobacillus_curvatus_ELA214061__testmultiplegenomes.RAST.CDS.277 | -
5-Methylcytosine aminohydrolase | H2O + H+ + 5-Methylcytosine → NH3 + Thymine | cytosol_0 | 3.5.4.1 | Latilactobacillus_curvatus_ELA214061__testmultiplegenomes.RAST.CDS.277 | -
hydrogen carbonate L glutamine amido ligase ADP forming carbamate phosphorylating | H2O + 2 ATP + L-Glutamine + H2CO3 → 2 ADP + Phosphate + L-Glutamate + 2 H+ + Carbamoylphosphate | cytosol_0 | 6.3.5.5 | Latilactobacillus_curvatus_ELA214061__testmultiplegenomes.RAST.CDS.709 and Latilactobacillus_curvatus_ELA214061__testmultiplegenomes.RAST.CDS.710 | -
Carbamoyl-phosphate:L-aspartate carbamoyltransferase | L-Aspartate + Carbamoylphosphate → Phosphate + H+ + N-Carbamoyl-L-aspartate | cytosol_0 | 2.1.3.2 | Latilactobacillus_curvatus_ELA214061__testmultiplegenomes.RAST.CDS.712 | -
ATP:cytidine 5'-phosphotransferase | ATP + Cytidine → ADP + CMP + H+ | cytosol_0 | 2.7.1.-, 2.7.1.213, 2.7.1.48 | Latilactobacillus_curvatus_ELA214061__testmultiplegenomes.RAST.CDS.537 | -
S dihydroorotate NAD plus oxidoreductase | NAD + S-Dihydroorotate ⇌ NADH + H+ + Orotate | cytosol_0 | 1.3.1.14, 1.3.3.2 | Latilactobacillus_curvatus_ELA214061__testmultiplegenomes.RAST.CDS.708 or Latilactobacillus_curvatus_ELA214061__testmultiplegenomes.RAST.CDS.707 | -
Orotidine 5 phosphate diphosphate phospho alpha D ribosyl transferase | PRPP + Orotate → PPi + H+ + Orotidylic acid | cytosol_0 | 2.4.2.10 | Latilactobacillus_curvatus_ELA214061__testmultiplegenomes.RAST.CDS.705 | -
orotidine 5 phosphate carboxy lyase UMP forming | H+ + Orotidylic acid → CO2 + UMP | cytosol_0 | 4.1.1.23 | Latilactobacillus_curvatus_ELA214061__testmultiplegenomes.RAST.CDS.706 | -
ATP:thymidine 5'-phosphotransferase | ATP + Thymidine → ADP + H+ + dTMP | cytosol_0 | 2.7.1.21 | Latilactobacillus_curvatus_ELA214061__testmultiplegenomes.RAST.CDS.350 | -
GTP:uridine 5'-phosphotransferase | GTP + Uridine → GDP + H+ + UMP | cytosol_0 | 2.7.1.48 | Latilactobacillus_curvatus_ELA214061__testmultiplegenomes.RAST.CDS.537 | -
ATP:uridine 5'-phosphotransferase | ATP + Uridine → ADP + H+ + UMP | cytosol_0 | 2.7.1.48 | Latilactobacillus_curvatus_ELA214061__testmultiplegenomes.RAST.CDS.537 | -
ATP UDP phosphotransferase | ATP + UDP → UTP + ADP | cytosol_0 | 2.7.4.6 | unknown gene | -
UTP:uridine 5'-phosphotransferase | UTP + Uridine → UDP + H+ + UMP | cytosol_0 | 2.7.1.48 | Latilactobacillus_curvatus_ELA214061__testmultiplegenomes.RAST.CDS.537 | -
UTP L glutamine amido ligase ADP forming | H2O + ATP + L-Glutamine + UTP → ADP + Phosphate + L-Glutamate + CTP + 2 H+ | cytosol_0 | 6.3.4.2 | Latilactobacillus_curvatus_ELA214061__testmultiplegenomes.RAST.CDS.470 | -
UTP:ammonia ligase(ADP-forming) | ATP + NH3 + UTP → ADP + Phosphate + CTP + 2 H+ | cytosol_0 | 6.3.4.2 | Latilactobacillus_curvatus_ELA214061__testmultiplegenomes.RAST.CDS.470 | -
UTP:cytidine 5'-phosphotransferase | UTP + Cytidine → UDP + CMP + H+ | cytosol_0 | 2.7.1.48 | Latilactobacillus_curvatus_ELA214061__testmultiplegenomes.RAST.CDS.537 | -

Genes: Latilactobacillus_curvatus_ELA214061__testmultiplegenomes.RAST.CDS.648, Latilactobacillus_curvatus_ELA214061__testmultiplegenomes.RAST.CDS.537, Latilactobacillus_curvatus_ELA214061__testmultiplegenomes.RAST.CDS.988, Latilactobacillus_curvatus_ELA214061__testmultiplegenomes.RAST.CDS.1333, Latilactobacillus_curvatus_ELA214061__testmultiplegenomes.RAST.CDS.706, Latilactobacillus_curvatus_ELA214061__testmultiplegenomes.RAST.CDS.277, Latilactobacillus_curvatus_ELA214061__testmultiplegenomes.RAST.CDS.904, Latilactobacillus_curvatus_ELA214061__testmultiplegenomes.RAST.CDS.705, Latilactobacillus_curvatus_ELA214061__testmultiplegenomes.RAST.CDS.711, Latilactobacillus_curvatus_ELA214061__testmultiplegenomes.RAST.CDS.350, Latilactobacillus_curvatus_ELA214061__testmultiplegenomes.RAST.CDS.355, Latilactobacillus_curvatus_ELA214061__testmultiplegenomes.RAST.CDS.714, Latilactobacillus_curvatus_ELA214061__testmultiplegenomes.RAST.CDS.730, Latilactobacillus_curvatus_ELA214061__testmultiplegenomes.RAST.CDS.470, Latilactobacillus_curvatus_ELA214061__testmultiplegenomes.RAST.CDS.712, Latilactobacillus_curvatus_ELA214061__testmultiplegenomes.RAST.CDS.709, Latilactobacillus_curvatus_ELA214061__testmultiplegenomes.RAST.CDS.710, Latilactobacillus_curvatus_ELA214061__testmultiplegenomes.RAST.CDS.708, Latilactobacillus_curvatus_ELA214061__testmultiplegenomes.RAST.CDS.707, Latilactobacillus_curvatus_ELA214061__testmultiplegenomes.RAST.CDS.417, Latilactobacillus_curvatus_ELA214061__testmultiplegenomes.RAST.CDS.1104, Latilactobacillus_curvatus_ELA214061__testmultiplegenomes.RAST.CDS.1103, Latilactobacillus_curvatus_ELA214061__testmultiplegenomes.RAST.CDS.1522, Latilactobacillus_curvatus_ELA214061__testmultiplegenomes.RAST.CDS.238, Latilactobacillus_curvatus_ELA214061__testmultiplegenomes.RAST.CDS.791, Latilactobacillus_curvatus_ELA214061__testmultiplegenomes.RAST.CDS.986, Latilactobacillus_curvatus_ELA214061__testmultiplegenomes.RAST.CDS.1589, Latilactobacillus_curvatus_ELA214061__testmultiplegenomes.RAST.CDS.662